Reactions with no subsystem in Enterococcus faecalis E1Sol
Subsystem of AGORA2 Enterococcus faecalis E1Sol, a genome-scale metabolic model of Enterococcus faecalis E1Sol, version 2.01. It holds 16 reactions and 17 genes.

reaction | equation | compartment | EC | gene rule | PMID
ATPS4: ATP synthase (four protons for one ATP) | ADP [cytosol] + 4 H+ [extracellular space] + phosphate [cytosol] => ATP [cytosol] + H2O [cytosol] + 3 H+ [cytosol] | several | 3.6.3.14 | EFJG_RS14340 and (EFJG_RS14360 or WP_002356559.1) and unknown gene and EFJG_RS14350 and unknown genes and EFJG_RS14345 and EFJG_RS14355 and unknown gene | -
CYTBD: cytochrome oxidase bd (ubiquinol-8: 2 protons) | 2 H+ [cytosol] + 0.5 O2 [cytosol] + Ubiquinol-8 [cytosol] => H2O [cytosol] + 2 H+ [extracellular space] + Ubiquinone-8 [cytosol] | several | 1.10.3.14 | 565647.5.1461.peg or 565647.5.1462_19.peg | -
FE2DH: Fe2 NAD oxidoreductase | 2 Fe2+ + H+ + NAD+ <=> 2 Fe3+ + NADH | cytosol | - | EFJG_RS06655 | -
bio1 | 0.0079397 10-Formyltetrahydrofolate + 0.0079397 2-Demethylmenaquinone 8 + 0.0079397 5-Methyltetrahydrofolate + 0.0079397 acyl carrier protein + 0.0018061 Peptidoglycan polymer (n subunits) + 0.0079397 Adenosylcobalamin + 0.0018061 Anteisoheptadecanoyllipoteichoic acid (n=24), linked, unsubstituted + 0.0018061 Anteisoheptadecanoyllipoteichoic acid (n=24), linked, N-acetyl-D-glucosamine + 0.0018061 Anteisoheptadecanoyllipoteichoic acid (n=24), linked, D-alanine substituted + 0.0018061 Anteisoheptadecanoyllipoteichoic acid (n=24), linked, glucose substituted + 0.26756 L-alanine + 0.0079397 S-Adenosyl-L-methionine + 0.1934 L-arginine + 0.14833 L-asparagine + 0.14833 L-aspartate + 41.2914 ATP + 0.0079397 calcium(2+) + 0.0079397 Chloride + 0.0085871 cardiolipin (tetraoctadecanoyl, n-C18:0) + 0.0085871 cardiolipin (14-methyl-hexadecanoyl, anteiso-C17) + 0.0085871 cardiolipin (15-methyl-hexadecanoyl, iso-C17) + 0.0079397 CoA + 0.0079397 Co2+ + 0.026124 CTP + 0.0079397 Cu2+ + 0.056954 L-cysteine + 0.016637 dATP + 0.01024 dCTP + 0.01024 dGTP + DNA replication + 0.016637 dTTP + 0.0079397 FAD + 0.0079397 Fe2+ + 0.0079397 Fe3+ + 0.261 L-glutamine + 0.261 L-glutamate + 0.40933 Glycine + 0.0018061 glycerol teichoic acid (n=45), linked, unsubstituted + 0.0018061 glycerol teichoic acid (n=45), linked, D-ala substituted + 0.0018061 glycerol teichoic acid (n=45), linked, glucose substituted + 0.0079397 Reduced glutathione + 0.042403 GTP + 41.257 H+ + 0.081948 L-histidine + 0.0018061 Isoheptadecanoyllipoteichoic acid (n=24), linked, unsubstituted + 0.0018061 Isoheptadecanoyllipoteichoic acid (n=24), linked, N-acetyl-D-glucosamine + 0.0018061 Isoheptadecanoyllipoteichoic acid (n=24), linked, D-alanine substituted + 0.0018061 Isoheptadecanoyllipoteichoic acid (n=24), linked, glucose substituted + 0.27043 L-isoleucine + 0.0079397 potassium + 0.34746 L-leucine + 0.3237 L-lysine + 0.1135 L-methionine + 0.0079397 magnesium + 0.0079397 Mn2+ + 0.0079397 Menaquinone 8 + 0.0079397 NAD+ + 0.0079397 NADP+ + 0.0085871 phosphatidylethanolamine (dioctadecanoyl, n-C18:0) + 0.0085871 Phosphatidylethanolamine (14-methyl-hexadecanoyl, anteiso-C17) + 0.0085871 Phosphatidylethanolamine (15-methyl-hexadecanoyl, iso-C17) + 0.0085871 Phosphatidylglycerol (dioctadecanoyl, n-C18:0) + 0.0085871 Phosphatidylglycerol (14-methyl-hexadecanoyl, anteiso-C17) + 0.0085871 Phosphatidylglycerol (15-methyl-hexadecanoyl, iso-C17) + 0.17619 L-phenylalanine + 0.0079397 Protoheme + 0.16103 L-proline + Protein biosynthesis + 0.0079397 Putrescine + 0.0079397 Pyridoxal 5-phosphate + 0.0079397 Ubiquinone-8 + 0.0079397 Riboflavin + RNA transcription + 0.21675 L-serine + 0.0079397 Siroheme + 0.0079397 sulfate + 0.0079397 Spermidine + 0.0018061 Stearoyllipoteichoic acid (n=24), linked, unsubstituted + 0.0018061 Stearoyllipoteichoic acid (n=24), linked, N-acetyl-D-glucosamine + 0.0018061 Stearoyllipoteichoic acid (n=24), linked, D-alanine substituted + 0.0018061 Stearoyllipoteichoic acid (n=24), linked, glucose substituted + 0.0018061 minor teichoic acid (acetylgalactosamine glucose phosphate, n=30) + 0.0079397 5,6,7,8-Tetrahydrofolate + 0.0079397 Thiamine diphosphate + 0.18684 L-threonine + 0.054496 L-tryptophan + 0.11104 L-tyrosine + 0.0018061 Undecaprenyl diphosphate + 0.028225 UTP + 0.30772 L-valine + 0.0079397 Zinc => 0.0072242 Peptidoglycan polymer (n-1 subunits) + 41.257 ADP + 0.0079397 apoprotein + Produced biomass + 0.0079397 Cobinamide + 0.0079397 5,6-Dimethylbenzimidazole + 45.354 H2O + 41.2491 phosphate + 0.1849 Diphosphate | cytosol | - | - | -
FLVRx: flavin reductase (NAD) | H+ + NADH + Riboflavin => NAD+ + Reduced riboflavin | cytosol | 1.5.1.36, 1.5.1.41 | EFJG_RS11170 | -
FRDO: frdo | Reduced ferredoxin + NADP+ => Oxidized ferredoxin + H+ + NADPH | cytosol | 1.18.1.2 | WP_002367309.1 | -
HYD1: hydrogenase (ubiquinone-8: 2 protons) | Hydrogen [cytosol] + 2 H+ [cytosol] + Ubiquinone-8 [cytosol] => 2 H+ [extracellular space] + Ubiquinol-8 [cytosol] | several | 1.12.99.6 | unknown genes and EFJG_RS15925 | -
NADH5: NADH dehydrogenase (ubiquinone-8 ) | H+ + NADH + Ubiquinone-8 => NAD+ + Ubiquinol-8 | cytosol | 1.6.5.3 | EFJG_RS15955 or WP_002354747.1 or EFJG_RS09125 or WP_002360017.1 | -
NADH6: NADH dehydrogenase (ubiquinone-8 & 3.5 protons) | 4.5 H+ [cytosol] + NADH [cytosol] + Ubiquinone-8 [cytosol] => 3.5 H+ [extracellular space] + NAD+ [cytosol] + Ubiquinol-8 [cytosol] | several | 1.6.5.3 | WP_002374836.1 | -
CYTBD2: cytochrome oxidase bd (menaquinol-8: 2 protons) | 2 H+ [cytosol] + Menaquinol 8 [cytosol] + 0.5 O2 [cytosol] => H2O [cytosol] + 2 H+ [extracellular space] + Menaquinone 8 [cytosol] | several | 1.10.3.12 | 565647.5.1461.peg or 565647.5.1462_19.peg | -
NADH10: NADH dehydrogenase (menaquinone-8 & 0 protons) | H+ + Menaquinone 8 + NADH => Menaquinol 8 + NAD+ | cytosol | 1.6.5.3 | WP_002354747.1 or EFJG_RS09125 or WP_002360017.1 or EFJG_RS15955 | -
TMAOR1: Trimethylamine N-oxide reductase (menaquinol 8) | H+ + Menaquinol 8 + Trimethylamine N-oxide => H2O + Menaquinone 8 + trimethylamine | cytosol | 1.6.6.9 | - | -
NADH7: NADH dehydrogenase (menaquinone-8 & 2 protons) | 3 H+ [cytosol] + Menaquinone 8 [cytosol] + NADH [cytosol] => 2 H+ [extracellular space] + Menaquinol 8 [cytosol] + NAD+ [cytosol] | several | 1.6.5.3 | WP_002374836.1 | -
NADH8: NADH dehydrogenase (demethylmenaquinone-8 & 2.8 protons) | 2-Demethylmenaquinone 8 [cytosol] + 3.8 H+ [cytosol] + NADH [cytosol] => 2-Demethylmenaquinol 8 [cytosol] + 2.8 H+ [extracellular space] + NAD+ [cytosol] | several | 1.6.5.3 | WP_002374836.1 | -
TMAOR2: Trimethylamine N-oxide reductase (demethylmenaquinol 8) | 2-Demethylmenaquinol 8 + H+ + Trimethylamine N-oxide => 2-Demethylmenaquinone 8 + H2O + trimethylamine | cytosol | 1.6.6.9 | - | -
NADH9: NADH dehydrogenase (demethylmenaquinone-8 & 0 protons) | 2-Demethylmenaquinone 8 + H+ + NADH => 2-Demethylmenaquinol 8 + NAD+ | cytosol | 1.6.5.3 | EFJG_RS15955 or WP_002360017.1 or WP_002354747.1 or EFJG_RS09125 | -

Genes: EFJG_RS14340, EFJG_RS14360, WP_002356559.1, EFJG_RS14350, EFJG_RS14345, EFJG_RS14355, 565647.5.1461.peg, 565647.5.1462_19.peg, EFJG_RS06655, EFJG_RS11170, WP_002367309.1, EFJG_RS15925, WP_002354747.1, EFJG_RS09125, WP_002360017.1, EFJG_RS15955, WP_002374836.1